Pathway: Metabolic pathways - Bacillus xiamenensis (part 1 of 7)
KEGG pathway bxi01100
Organism: Bacillus xiamenensis (Prokaryotes > Bacteria > Bacilli > Bacillus)
Derived from the reference map by orthology, which does not show that the pathway is active here.
Class: Pathway map

Fatty acid biosynthesis, elongation (module M00083, complete in this genome):
(1) Acetyl-[acyl-carrier protein] + Malonyl-[acyl-carrier protein] <=> Acetoacetyl-[acp]. Acetyl-[acyl-carrier protein] + Malonyl-[acyl-carrier protein] <=> Acetoacetyl-[acp] + CO2 + Acyl-carrier protein (R04355, EC 2.3.1.179). Catalysed by 3-oxoacyl-[acyl-carrier-protein] synthase II: BK049_02595.
(2) Acetoacetyl-[acp] <=> (3R)-3-Hydroxybutanoyl-[acyl-carrier protein]. (3R)-3-Hydroxybutanoyl-[acyl-carrier protein] + NADP+ <=> Acetoacetyl-[acp] + NADPH + H+ (R04533, EC 1.1.1.100). Catalysed by 3-oxoacyl-[acyl-carrier protein] reductase: fabG (BK049_00110), BK049_00625, BK049_01630, BK049_02115, BK049_02120, BK049_12180, fabG (BK049_14155).
(3) (3R)-3-Hydroxybutanoyl-[acyl-carrier protein] <=> But-2-enoyl-[acyl-carrier protein]. (3R)-3-Hydroxybutanoyl-[acyl-carrier protein] <=> But-2-enoyl-[acyl-carrier protein] + H2O (R04428, EC 4.2.1.59). Catalysed by 3-hydroxyacyl-[acyl-carrier-protein] dehydratase: BK049_10450.
(4) But-2-enoyl-[acyl-carrier protein] <=> Butyryl-[acp]. Butyryl-[acp] + NAD+ <=> But-2-enoyl-[acyl-carrier protein] + NADH + H+ (R04429, EC 1.3.1.9). Catalysed by enoyl-[acyl-carrier protein] reductase I: BK049_02390. Alternatively: Butyryl-[acp] + NADP+ <=> But-2-enoyl-[acyl-carrier protein] + NADPH + H+ (R04430, EC 1.3.1.10, 1.3.1.104). Catalysed by enoyl-[acyl-carrier protein] reductase I: BK049_02390; enoyl-[acyl-carrier protein] reductase III: BK049_03945.
(5) Butyryl-[acp] + Malonyl-[acyl-carrier protein] <=> 3-Oxohexanoyl-[acp]. Butyryl-[acp] + Malonyl-[acyl-carrier protein] <=> 3-Oxohexanoyl-[acp] + CO2 + Acyl-carrier protein (R04952, EC 2.3.1.179). Catalysed by 3-oxoacyl-[acyl-carrier-protein] synthase II: BK049_02595.
(6) 3-Oxohexanoyl-[acp] <=> (3R)-3-Hydroxyhexanoyl-[acyl-carrier protein]. (3R)-3-Hydroxyhexanoyl-[acyl-carrier protein] + NADP+ <=> 3-Oxohexanoyl-[acp] + NADPH + H+ (R04953, EC 1.1.1.100). Catalysed by 3-oxoacyl-[acyl-carrier protein] reductase: fabG, BK049_00625, BK049_01630, BK049_02115, BK049_02120, BK049_12180.
(7) (3R)-3-Hydroxyhexanoyl-[acyl-carrier protein] <=> trans-Hex-2-enoyl-[acp]. (3R)-3-Hydroxyhexanoyl-[acyl-carrier protein] <=> trans-Hex-2-enoyl-[acp] + H2O (R04954, EC 4.2.1.59). Catalysed by 3-hydroxyacyl-[acyl-carrier-protein] dehydratase: BK049_10450.
(8) trans-Hex-2-enoyl-[acp] <=> Hexanoyl-[acp]. Hexanoyl-[acp] + NAD+ <=> trans-Hex-2-enoyl-[acp] + NADH + H+ (R04955, EC 1.3.1.9). Catalysed by enoyl-[acyl-carrier protein] reductase I: BK049_02390. Alternatively: Hexanoyl-[acp] + NADP+ <=> trans-Hex-2-enoyl-[acp] + NADPH + H+ (R04956, EC 1.3.1.10, 1.3.1.104). Catalysed by enoyl-[acyl-carrier protein] reductase I: BK049_02390; enoyl-[acyl-carrier protein] reductase III: BK049_03945.
(9) Hexanoyl-[acp] + Malonyl-[acyl-carrier protein] <=> 3-Oxooctanoyl-[acp]. Hexanoyl-[acp] + Malonyl-[acyl-carrier protein] <=> 3-Oxooctanoyl-[acp] + CO2 + Acyl-carrier protein (R04957, EC 2.3.1.179). Catalysed by 3-oxoacyl-[acyl-carrier-protein] synthase II: BK049_02595.
(10) 3-Oxooctanoyl-[acp] <=> (3R)-3-Hydroxyoctanoyl-[acyl-carrier protein]. (3R)-3-Hydroxyoctanoyl-[acyl-carrier protein] + NADP+ <=> 3-Oxooctanoyl-[acp] + NADPH + H+ (R04536, EC 1.1.1.100). Catalysed by 3-oxoacyl-[acyl-carrier protein] reductase: fabG, BK049_00625, BK049_01630, BK049_02115, BK049_02120, BK049_12180.
(11) (3R)-3-Hydroxyoctanoyl-[acyl-carrier protein] <=> trans-Oct-2-enoyl-[acp]. (3R)-3-Hydroxyoctanoyl-[acyl-carrier protein] <=> trans-Oct-2-enoyl-[acp] + H2O (R04537, EC 4.2.1.59). Catalysed by 3-hydroxyacyl-[acyl-carrier-protein] dehydratase: BK049_10450.
(12) trans-Oct-2-enoyl-[acp] <=> Octanoyl-[acp]. Octanoyl-[acp] + NAD+ <=> trans-Oct-2-enoyl-[acp] + NADH + H+ (R04958, EC 1.3.1.9). Catalysed by enoyl-[acyl-carrier protein] reductase I: BK049_02390. Alternatively: Octanoyl-[acp] + NADP+ <=> trans-Oct-2-enoyl-[acp] + NADPH + H+ (R04959, EC 1.3.1.10, 1.3.1.104). Catalysed by enoyl-[acyl-carrier protein] reductase I: BK049_02390; enoyl-[acyl-carrier protein] reductase III: BK049_03945.
(13) Octanoyl-[acp] + Malonyl-[acyl-carrier protein] <=> 3-Oxodecanoyl-[acp]. Octanoyl-[acp] + Malonyl-[acyl-carrier protein] <=> 3-Oxodecanoyl-[acp] + CO2 + Acyl-carrier protein (R04960, EC 2.3.1.179). Catalysed by 3-oxoacyl-[acyl-carrier-protein] synthase II: BK049_02595.
(14) 3-Oxodecanoyl-[acp] <=> (3R)-3-Hydroxydecanoyl-[acyl-carrier protein]. (3R)-3-Hydroxydecanoyl-[acyl-carrier protein] + NADP+ <=> 3-Oxodecanoyl-[acp] + NADPH (R04534, EC 1.1.1.100). Catalysed by 3-oxoacyl-[acyl-carrier protein] reductase: fabG, BK049_00625, BK049_01630, BK049_02115, BK049_02120, BK049_12180.
(15) (3R)-3-Hydroxydecanoyl-[acyl-carrier protein] <=> trans-Dec-2-enoyl-[acp]. (3R)-3-Hydroxydecanoyl-[acyl-carrier protein] <=> trans-Dec-2-enoyl-[acp] + H2O (R04535, EC 4.2.1.59). Catalysed by 3-hydroxyacyl-[acyl-carrier-protein] dehydratase: BK049_10450.
(16) trans-Dec-2-enoyl-[acp] <=> Decanoyl-[acp]. Decanoyl-[acp] + NAD+ <=> trans-Dec-2-enoyl-[acp] + NADH + H+ (R04961, EC 1.3.1.9). Catalysed by enoyl-[acyl-carrier protein] reductase I: BK049_02390. Alternatively: Decanoyl-[acp] + NADP+ <=> trans-Dec-2-enoyl-[acp] + NADPH + H+ (R04962, EC 1.3.1.10, 1.3.1.104). Catalysed by enoyl-[acyl-carrier protein] reductase I: BK049_02390; enoyl-[acyl-carrier protein] reductase III: BK049_03945.
(17) Decanoyl-[acp] + Malonyl-[acyl-carrier protein] <=> 3-Oxododecanoyl-[acp]. Decanoyl-[acp] + Malonyl-[acyl-carrier protein] <=> 3-Oxododecanoyl-[acp] + CO2 + Acyl-carrier protein (R04963, EC 2.3.1.179). Catalysed by 3-oxoacyl-[acyl-carrier-protein] synthase II: BK049_02595.
(18) 3-Oxododecanoyl-[acp] <=> (3R)-3-Hydroxydodecanoyl-[acyl-carrier protein]. (3R)-3-Hydroxydodecanoyl-[acyl-carrier protein] + NADP+ <=> 3-Oxododecanoyl-[acp] + NADPH + H+ (R04964, EC 1.1.1.100). Catalysed by 3-oxoacyl-[acyl-carrier protein] reductase: fabG, BK049_00625, BK049_01630, BK049_02115, BK049_02120, BK049_12180.
(19) (3R)-3-Hydroxydodecanoyl-[acyl-carrier protein] <=> trans-Dodec-2-enoyl-[acp]. (3R)-3-Hydroxydodecanoyl-[acyl-carrier protein] <=> trans-Dodec-2-enoyl-[acp] + H2O (R04965, EC 4.2.1.59). Catalysed by 3-hydroxyacyl-[acyl-carrier-protein] dehydratase: BK049_10450.
(20) trans-Dodec-2-enoyl-[acp] <=> Dodecanoyl-[acyl-carrier protein]. Dodecanoyl-[acyl-carrier protein] + NAD+ <=> trans-Dodec-2-enoyl-[acp] + NADH + H+ (R04724, EC 1.3.1.9). Catalysed by enoyl-[acyl-carrier protein] reductase I: BK049_02390. Alternatively: Dodecanoyl-[acyl-carrier protein] + NADP+ <=> trans-Dodec-2-enoyl-[acp] + NADPH + H+ (R04725, EC 1.3.1.10, 1.3.1.104). Catalysed by enoyl-[acyl-carrier protein] reductase I: BK049_02390; enoyl-[acyl-carrier protein] reductase III: BK049_03945.
(21) Dodecanoyl-[acyl-carrier protein] + Malonyl-[acyl-carrier protein] <=> 3-Oxotetradecanoyl-[acp]. Dodecanoyl-[acyl-carrier protein] + Malonyl-[acyl-carrier protein] <=> 3-Oxotetradecanoyl-[acp] + CO2 + Acyl-carrier protein (R04726, EC 2.3.1.179). Catalysed by 3-oxoacyl-[acyl-carrier-protein] synthase II: BK049_02595.
(22) 3-Oxotetradecanoyl-[acp] <=> (3R)-3-Hydroxytetradecanoyl-[acyl-carrier protein]. (3R)-3-Hydroxytetradecanoyl-[acyl-carrier protein] + NADP+ <=> 3-Oxotetradecanoyl-[acp] + NADPH + H+ (R04566, EC 1.1.1.100). Catalysed by 3-oxoacyl-[acyl-carrier protein] reductase: fabG, BK049_00625, BK049_01630, BK049_02115, BK049_02120, BK049_12180.
(23) (3R)-3-Hydroxytetradecanoyl-[acyl-carrier protein] <=> trans-Tetradec-2-enoyl-[acp]. (3R)-3-Hydroxytetradecanoyl-[acyl-carrier protein] <=> trans-Tetradec-2-enoyl-[acp] + H2O (R04568, EC 4.2.1.59). Catalysed by 3-hydroxyacyl-[acyl-carrier-protein] dehydratase: BK049_10450.
(24) trans-Tetradec-2-enoyl-[acp] <=> Tetradecanoyl-[acp]. Tetradecanoyl-[acp] + NAD+ <=> trans-Tetradec-2-enoyl-[acp] + NADH + H+ (R04966, EC 1.3.1.9). Catalysed by enoyl-[acyl-carrier protein] reductase I: BK049_02390. Alternatively: Tetradecanoyl-[acp] + NADP+ <=> trans-Tetradec-2-enoyl-[acp] + NADPH + H+ (R04967, EC 1.3.1.10, 1.3.1.104). Catalysed by enoyl-[acyl-carrier protein] reductase I: BK049_02390; enoyl-[acyl-carrier protein] reductase III: BK049_03945.
(25) Tetradecanoyl-[acp] + Malonyl-[acyl-carrier protein] <=> 3-Oxohexadecanoyl-[acp]. Tetradecanoyl-[acp] + Malonyl-[acyl-carrier protein] <=> 3-Oxohexadecanoyl-[acp] + CO2 + Acyl-carrier protein (R04968, EC 2.3.1.179). Catalysed by 3-oxoacyl-[acyl-carrier-protein] synthase II: BK049_02595.
(26) 3-Oxohexadecanoyl-[acp] <=> (3R)-3-Hydroxypalmitoyl-[acyl-carrier protein]. (3R)-3-Hydroxypalmitoyl-[acyl-carrier protein] + NADP+ <=> 3-Oxohexadecanoyl-[acp] + NADPH + H+ (R04543, EC 1.1.1.100). Catalysed by 3-oxoacyl-[acyl-carrier protein] reductase: fabG, BK049_00625, BK049_01630, BK049_02115, BK049_02120, BK049_12180.
(27) (3R)-3-Hydroxypalmitoyl-[acyl-carrier protein] <=> trans-Hexadec-2-enoyl-[acp]. (3R)-3-Hydroxypalmitoyl-[acyl-carrier protein] <=> trans-Hexadec-2-enoyl-[acp] + H2O (R04544, EC 4.2.1.59). Catalysed by 3-hydroxyacyl-[acyl-carrier-protein] dehydratase: BK049_10450.
(28) trans-Hexadec-2-enoyl-[acp] <=> Hexadecanoyl-[acp]. Hexadecanoyl-[acp] + NAD+ <=> trans-Hexadec-2-enoyl-[acp] + NADH + H+ (R04969, EC 1.3.1.9). Catalysed by enoyl-[acyl-carrier protein] reductase I: BK049_02390. Alternatively: Hexadecanoyl-[acp] + NADP+ <=> trans-Hexadec-2-enoyl-[acp] + NADPH + H+ (R04970, EC 1.3.1.10, 1.3.1.104). Catalysed by enoyl-[acyl-carrier protein] reductase I: BK049_02390; enoyl-[acyl-carrier protein] reductase III: BK049_03945.

Tetrahydrofolate biosynthesis, GTP => THF (module M00126, complete in this genome):
(1) GTP <=> Formamidopyrimidine nucleoside triphosphate. GTP + H2O <=> Formamidopyrimidine nucleoside triphosphate (R00428, EC 3.5.4.16). Catalysed by GTP cyclohydrolase IA: BK049_08185, BK049_16885; GTP cyclohydrolase IB: BK049_04460.
(2) Formamidopyrimidine nucleoside triphosphate <=> 2,5-Diaminopyrimidine nucleoside triphosphate. Formamidopyrimidine nucleoside triphosphate + H2O <=> 2,5-Diaminopyrimidine nucleoside triphosphate + Formate (R05046, EC 3.5.4.16). Catalysed by GTP cyclohydrolase IA: BK049_08185, BK049_16885; GTP cyclohydrolase IB: BK049_04460.
(3) 2,5-Diaminopyrimidine nucleoside triphosphate <=> 2,5-Diamino-6-(5'-triphosphoryl-3',4'-trihydroxy-2'-oxopentyl)-amino-4-oxopyrimidine (R05048, EC 3.5.4.16). Catalysed by GTP cyclohydrolase IA: BK049_08185, BK049_16885; GTP cyclohydrolase IB: BK049_04460.
(4) 2,5-Diamino-6-(5'-triphosphoryl-3',4'-trihydroxy-2'-oxopentyl)-amino-4-oxopyrimidine <=> 7,8-Dihydroneopterin 3'-triphosphate. 7,8-Dihydroneopterin 3'-triphosphate + H2O <=> 2,5-Diamino-6-(5'-triphosphoryl-3',4'-trihydroxy-2'-oxopentyl)-amino-4-oxopyrimidine (R04639, EC 3.5.4.16). Catalysed by GTP cyclohydrolase IA: BK049_08185, BK049_16885; GTP cyclohydrolase IB: BK049_04460.
(5) 7,8-Dihydroneopterin 3'-triphosphate <=> Dihydroneopterin phosphate. Reaction R04638. No gene is listed for this step.
(6) Dihydroneopterin phosphate <=> 7,8-Dihydroneopterin. Reaction R04621. No gene is listed for this step.
  Alternative to steps 5-6: 7,8-Dihydroneopterin 3'-triphosphate <=> 7,8-Dihydroneopterin. 7,8-Dihydroneopterin 3'-triphosphate + 3 H2O <=> 7,8-Dihydroneopterin + 3 Orthophosphate (R04620, EC 3.1.3.1). Catalysed by alkaline phosphatase: BK049_03450.
(7) 7,8-Dihydroneopterin <=> 6-(Hydroxymethyl)-7,8-dihydropterin. 7,8-Dihydroneopterin <=> Glycolaldehyde + 6-(Hydroxymethyl)-7,8-dihydropterin (R03504, EC 4.1.2.25). Catalysed by 7,8-dihydroneopterin aldolase/epimerase/oxygenase: BK049_07760.
(8) 6-(Hydroxymethyl)-7,8-dihydropterin <=> 6-Hydroxymethyl-7,8-dihydropterin diphosphate. ATP + 6-(Hydroxymethyl)-7,8-dihydropterin <=> AMP + 6-Hydroxymethyl-7,8-dihydropterin diphosphate (R03503, EC 2.7.6.3). Catalysed by 2-amino-4-hydroxy-6-hydroxymethyldihydropteridine diphosphokinase: BK049_07755.
(9) From the product of step 7: 6-(Hydroxymethyl)-7,8-dihydropterin <=> Dihydropteroate. 6-(Hydroxymethyl)-7,8-dihydropterin + 4-Aminobenzoate <=> Dihydropteroate + H2O (R03066, EC 2.5.1.15). Catalysed by dihydropteroate synthase: BK049_07765.
(10) From the product of step 8: 6-Hydroxymethyl-7,8-dihydropterin diphosphate <=> Dihydropteroate. 6-Hydroxymethyl-7,8-dihydropterin diphosphate + 4-Aminobenzoate <=> Diphosphate + Dihydropteroate (R03067, EC 2.5.1.15). Catalysed by dihydropteroate synthase: BK049_07765.
(11) Dihydropteroate <=> Dihydrofolate. ATP + Dihydropteroate + L-Glutamate <=> ADP + Orthophosphate + Dihydrofolate (R02237, EC 6.3.2.12, 6.3.2.17). Catalysed by dihydrofolate synthase / folylpolyglutamate synthase: BK049_14750.
(12) Dihydrofolate <=> Tetrahydrofolate. Tetrahydrofolate + NAD+ <=> Dihydrofolate + NADH + H+ (R00936, EC 1.5.1.3). Catalysed by dihydrofolate reductase: BK049_17350. Alternatively: Tetrahydrofolate + NADP+ <=> Dihydrofolate + NADPH + H+ (R00939, EC 1.5.1.3). Catalysed by dihydrofolate reductase: BK049_17350.

Pentose phosphate pathway (Pentose phosphate cycle) (module M00004, complete in this genome):
(1) beta-D-Glucose 6-phosphate <=> D-Glucono-1,5-lactone 6-phosphate. beta-D-Glucose 6-phosphate + NADP+ <=> D-Glucono-1,5-lactone 6-phosphate + NADPH + H+ (R02736, EC 1.1.1.363, 1.1.1.49). Catalysed by glucose-6-phosphate 1-dehydrogenase: BK049_16335. Alternatively: beta-D-Glucose 6-phosphate + NAD+ <=> D-Glucono-1,5-lactone 6-phosphate + NADH + H+ (R10907, EC 1.1.1.363, 1.1.1.388). Catalysed by glucose-6-phosphate 1-dehydrogenase: BK049_16335; NAD+ dependent glucose-6-phosphate dehydrogenase: BK049_13705.
(2) D-Glucono-1,5-lactone 6-phosphate <=> 6-Phospho-D-gluconate. D-Glucono-1,5-lactone 6-phosphate + H2O <=> 6-Phospho-D-gluconate (R02035, EC 3.1.1.31). Catalysed by 6-phosphogluconolactonase: BK049_14620.
(3) 6-Phospho-D-gluconate <=> D-Ribulose 5-phosphate. 6-Phospho-D-gluconate + NADP+ <=> D-Ribulose 5-phosphate + CO2 + NADPH + H+ (R01528, EC 1.1.1.44). Catalysed by 6-phosphogluconate dehydrogenase: BK049_16295. Alternatively: 6-Phospho-D-gluconate + NAD+ <=> D-Ribulose 5-phosphate + CO2 + NADH + H+ (R10221, EC 1.1.1.343). Catalysed by 6-phosphogluconate dehydrogenase: BK049_16295.
(4) D-Ribulose 5-phosphate <=> D-Xylulose 5-phosphate (R01529, EC 5.1.3.1). Catalysed by ribulose-phosphate 3-epimerase: BK049_00685.
(5) From the product of step 3: D-Ribulose 5-phosphate <=> D-Ribose 5-phosphate. D-Ribose 5-phosphate <=> D-Ribulose 5-phosphate (R01056, EC 5.3.1.6). Catalysed by ribose 5-phosphate isomerase B: BK049_10205.
(6) D-Ribose 5-phosphate + D-Xylulose 5-phosphate <=> Sedoheptulose 7-phosphate + D-Glyceraldehyde 3-phosphate. Sedoheptulose 7-phosphate + D-Glyceraldehyde 3-phosphate <=> D-Ribose 5-phosphate + D-Xylulose 5-phosphate (R01641, EC 2.2.1.1). Catalysed by transketolase: BK049_18190.
(7) Sedoheptulose 7-phosphate + D-Glyceraldehyde 3-phosphate <=> D-Erythrose 4-phosphate + D-Fructose 6-phosphate (R08575, EC 2.2.1.2). Catalysed by transaldolase: BK049_10120.
(8) D-Erythrose 4-phosphate + D-Xylulose 5-phosphate <=> D-Fructose 6-phosphate + D-Glyceraldehyde 3-phosphate. D-Fructose 6-phosphate + D-Glyceraldehyde 3-phosphate <=> D-Erythrose 4-phosphate + D-Xylulose 5-phosphate (R01067, EC 2.2.1.1). Catalysed by transketolase: BK049_18190.
(9) D-Fructose 6-phosphate <=> alpha-D-Glucose 6-phosphate. alpha-D-Glucose 6-phosphate <=> D-Fructose 6-phosphate (R13199, EC 5.3.1.9). Catalysed by glucose-6-phosphate isomerase: BK049_12945.
(10) alpha-D-Glucose 6-phosphate <=> beta-D-Glucose 6-phosphate (R02739, EC 5.3.1.9). Catalysed by glucose-6-phosphate isomerase: BK049_12945.

Citrate cycle (TCA cycle, Krebs cycle) (module M00009, complete in this genome):
(1) Acetyl-CoA + Oxaloacetate <=> Citrate. Citrate + CoA <=> Acetyl-CoA + H2O + Oxaloacetate (R00351, EC 2.3.3.1, 2.3.3.5). Catalysed by citrate synthase: BK049_14240, BK049_17685.
(2) Citrate <=> Isocitrate. Citrate <=> cis-Aconitate + H2O (R01325, EC 4.2.1.3). Catalysed by aconitate hydratase: BK049_18140. Then: Isocitrate <=> cis-Aconitate + H2O (R01900, EC 4.2.1.3). Catalysed by aconitate hydratase: BK049_18140. Alternatively: Citrate <=> Isocitrate (R01324, EC 4.2.1.3). Catalysed by aconitate hydratase: BK049_18140.
(3) Isocitrate <=> 2-Oxoglutarate. Isocitrate + NADP+ <=> Oxalosuccinate + NADPH + H+ (R01899, EC 1.1.1.42). Catalysed by isocitrate dehydrogenase: BK049_14245. Then: Oxalosuccinate <=> 2-Oxoglutarate + CO2 (R00268, EC 1.1.1.42). Catalysed by isocitrate dehydrogenase: BK049_14245. Alternatively: Isocitrate + NADP+ <=> 2-Oxoglutarate + CO2 + NADPH + H+ (R00267, EC 1.1.1.42). Catalysed by isocitrate dehydrogenase: BK049_14245.
(4) 2-Oxoglutarate + Enzyme N6-(lipoyl)lysine => [Dihydrolipoyllysine-residue succinyltransferase] S-succinyldihydrolipoyllysine. 2-Oxoglutarate + Thiamin diphosphate <=> 3-Carboxy-1-hydroxypropyl-ThPP + CO2 (R00621, EC 1.2.4.2). Catalysed by 2-oxoglutarate dehydrogenase E1 component: BK049_17610. Then: 3-Carboxy-1-hydroxypropyl-ThPP + Enzyme N6-(lipoyl)lysine <=> [Dihydrolipoyllysine-residue succinyltransferase] S-succinyldihydrolipoyllysine + Thiamin diphosphate (R03316, EC 1.2.4.2). Catalysed by 2-oxoglutarate dehydrogenase E1 component: BK049_17610. Alternatively: 2-Oxoglutarate + Enzyme N6-(lipoyl)lysine <=> [Dihydrolipoyllysine-residue succinyltransferase] S-succinyldihydrolipoyllysine + CO2 (R01700, EC 1.2.4.2). Catalysed by 2-oxoglutarate dehydrogenase E1 component: BK049_17610.
(5) [Dihydrolipoyllysine-residue succinyltransferase] S-succinyldihydrolipoyllysine => Succinyl-CoA + Enzyme N6-(dihydrolipoyl)lysine. Succinyl-CoA + Enzyme N6-(dihydrolipoyl)lysine <=> CoA + [Dihydrolipoyllysine-residue succinyltransferase] S-succinyldihydrolipoyllysine (R02570, EC 2.3.1.61). Catalysed by 2-oxoglutarate dehydrogenase E2 component (dihydrolipoamide succinyltransferase): BK049_17615.
(6) Enzyme N6-(dihydrolipoyl)lysine <=> Enzyme N6-(lipoyl)lysine. Enzyme N6-(dihydrolipoyl)lysine + NAD+ <=> Enzyme N6-(lipoyl)lysine + NADH + H+ (R07618, EC 1.8.1.4). Catalysed by dihydrolipoyl dehydrogenase: BK049_01275, BK049_02125, BK049_05585, BK049_16200.
(7) Succinyl-CoA <=> Succinate. ATP + Succinate + CoA <=> ADP + Orthophosphate + Succinyl-CoA (R00405, EC 6.2.1.5). Catalysed by succinyl-CoA synthetase alpha subunit: BK049_00535; succinyl-CoA synthetase beta subunit: BK049_00540.
(8) Succinate <=> Fumarate. Quinone + Succinate <=> Hydroquinone + Fumarate (R02164, EC 1.3.5.1). Catalysed by succinate dehydrogenase flavoprotein subunit: BK049_14505; succinate dehydrogenase iron-sulfur subunit: BK049_14510; succinate dehydrogenase cytochrome b subunit: BK049_14500.
(9) Fumarate <=> (S)-Malate. (S)-Malate <=> Fumarate + H2O (R01082, EC 4.2.1.2). Catalysed by fumarate hydratase, class II: BK049_12240.
(10) (S)-Malate <=> Oxaloacetate. (S)-Malate + NAD+ <=> Oxaloacetate + NADH + H+ (R00342, EC 1.1.1.37). Catalysed by malate dehydrogenase: BK049_14250.

Valine/isoleucine biosynthesis, pyruvate => valine / 2-oxobutanoate => isoleucine (module M00019, complete in this genome):
(1) Pyruvate <=> (S)-2-Acetolactate. (S)-2-Acetolactate + CO2 <=> 2 Pyruvate (R00226, EC 2.2.1.6). Catalysed by acetolactate synthase I/II/III large subunit: BK049_06460, BK049_10520, BK049_14630; acetolactate synthase I/III small subunit: BK049_14635.
(2) (S)-2-Acetolactate <=> 3-Hydroxy-3-methyl-2-oxobutanoic acid (R05071, EC 1.1.1.86). Catalysed by ketol-acid reductoisomerase: BK049_14640.
(3) 3-Hydroxy-3-methyl-2-oxobutanoic acid => (R)-2,3-Dihydroxy-3-methylbutanoate. (R)-2,3-Dihydroxy-3-methylbutanoate + NADP+ <=> 3-Hydroxy-3-methyl-2-oxobutanoic acid + NADPH + H+ (R04440, EC 1.1.1.86). Catalysed by ketol-acid reductoisomerase: BK049_14640.
  Alternative to steps 2-3: (S)-2-Acetolactate => (R)-2,3-Dihydroxy-3-methylbutanoate. (R)-2,3-Dihydroxy-3-methylbutanoate + NADP+ <=> (S)-2-Acetolactate + NADPH + H+ (R04439, EC 1.1.1.86). Catalysed by ketol-acid reductoisomerase: BK049_14640.
(4) (R)-2,3-Dihydroxy-3-methylbutanoate <=> 3-Methyl-2-oxobutanoic acid. (R)-2,3-Dihydroxy-3-methylbutanoate <=> 3-Methyl-2-oxobutanoic acid + H2O (R04441, EC 4.2.1.9). Catalysed by dihydroxy-acid dehydratase: BK049_17320.
(5) 3-Methyl-2-oxobutanoic acid <=> L-Valine. L-Valine + 2-Oxoglutarate <=> 3-Methyl-2-oxobutanoic acid + L-Glutamate (R01214, EC 2.6.1.42). Catalysed by branched-chain amino acid aminotransferase: BK049_09430, BK049_14625.
(6) New starting compound: 2-Oxobutanoate <=> (S)-2-Aceto-2-hydroxybutanoate. Pyruvate + 2-Oxobutanoate <=> (S)-2-Aceto-2-hydroxybutanoate + CO2 (R08648, EC 2.2.1.6). Catalysed by acetolactate synthase I/II/III large subunit: BK049_06460, BK049_10520, BK049_14630; acetolactate synthase I/III small subunit: BK049_14635.
(7) (S)-2-Aceto-2-hydroxybutanoate <=> (R)-3-Hydroxy-3-methyl-2-oxopentanoate (R05069, EC 1.1.1.86). Catalysed by ketol-acid reductoisomerase: BK049_14640.
(8) (R)-3-Hydroxy-3-methyl-2-oxopentanoate => (R)-2,3-Dihydroxy-3-methylpentanoate. (R)-2,3-Dihydroxy-3-methylpentanoate + NADP+ <=> (R)-3-Hydroxy-3-methyl-2-oxopentanoate + NADPH + H+ (R05068, EC 1.1.1.86). Catalysed by ketol-acid reductoisomerase: BK049_14640.
(9) (R)-2,3-Dihydroxy-3-methylpentanoate <=> (S)-3-Methyl-2-oxopentanoic acid. (R)-2,3-Dihydroxy-3-methylpentanoate <=> (S)-3-Methyl-2-oxopentanoic acid + H2O (R05070, EC 4.2.1.9). Catalysed by dihydroxy-acid dehydratase: BK049_17320.
(10) (S)-3-Methyl-2-oxopentanoic acid <=> L-Isoleucine. L-Isoleucine + 2-Oxoglutarate <=> (S)-3-Methyl-2-oxopentanoic acid + L-Glutamate (R02199, EC 2.6.1.42). Catalysed by branched-chain amino acid aminotransferase: BK049_09430, BK049_14625.

De novo purine biosynthesis, PRPP + glutamine => IMP (module M00048, complete in this genome):
(1) 5-Phospho-alpha-D-ribose 1-diphosphate + L-Glutamine <=> 5-Phosphoribosylamine. 5-Phosphoribosylamine + Diphosphate + L-Glutamate <=> L-Glutamine + 5-Phospho-alpha-D-ribose 1-diphosphate + H2O (R01072, EC 2.4.2.14). Catalysed by amidophosphoribosyltransferase: BK049_04775.
(2) 5-Phosphoribosylamine <=> 5'-Phosphoribosylglycinamide. ATP + 5-Phosphoribosylamine + Glycine <=> ADP + Orthophosphate + 5'-Phosphoribosylglycinamide (R04144, EC 6.3.4.13). Catalysed by phosphoribosylamine---glycine ligase: BK049_04755.
(3) 5'-Phosphoribosylglycinamide <=> 5'-Phosphoribosyl-N-formylglycinamide. 10-Formyltetrahydrofolate + 5'-Phosphoribosylglycinamide <=> Tetrahydrofolate + 5'-Phosphoribosyl-N-formylglycinamide (R04325, EC 2.1.2.2). Catalysed by phosphoribosylglycinamide formyltransferase 1: BK049_04765.
(4) 5'-Phosphoribosyl-N-formylglycinamide <=> 2-(Formamido)-N1-(5'-phosphoribosyl)acetamidine. ATP + 5'-Phosphoribosyl-N-formylglycinamide + L-Glutamine + H2O <=> ADP + Orthophosphate + 2-(Formamido)-N1-(5'-phosphoribosyl)acetamidine + L-Glutamate (R04463, EC 6.3.5.3). Catalysed by phosphoribosylformylglycinamidine synthase subunit PurS: BK049_04790; phosphoribosylformylglycinamidine synthase subunit PurQ / glutaminase: BK049_04785; phosphoribosylformylglycinamidine synthase subunit PurL: BK049_04780.
(5) 2-(Formamido)-N1-(5'-phosphoribosyl)acetamidine <=> Aminoimidazole ribotide. ATP + 2-(Formamido)-N1-(5'-phosphoribosyl)acetamidine <=> ADP + Orthophosphate + Aminoimidazole ribotide (R04208, EC 6.3.3.1). Catalysed by phosphoribosylformylglycinamidine cyclo-ligase: BK049_04770.
(6) Aminoimidazole ribotide <=> 5-Carboxyamino-1-(5-phospho-D-ribosyl)imidazole. ATP + Aminoimidazole ribotide + HCO3- <=> ADP + Orthophosphate + 5-Carboxyamino-1-(5-phospho-D-ribosyl)imidazole (R07404, EC 6.3.4.18). Catalysed by 5-(carboxyamino)imidazole ribonucleotide synthase: BK049_04805.
(7) 5-Carboxyamino-1-(5-phospho-D-ribosyl)imidazole <=> 1-(5-Phospho-D-ribosyl)-5-amino-4-imidazolecarboxylate (R07405, EC 5.4.99.18). Catalysed by 5-(carboxyamino)imidazole ribonucleotide mutase: BK049_04810.
(8) 1-(5-Phospho-D-ribosyl)-5-amino-4-imidazolecarboxylate <=> 1-(5'-Phosphoribosyl)-5-amino-4-(N-succinocarboxamide)-imidazole. ATP + 1-(5-Phospho-D-ribosyl)-5-amino-4-imidazolecarboxylate + L-Aspartate <=> ADP + Orthophosphate + 1-(5'-Phosphoribosyl)-5-amino-4-(N-succinocarboxamide)-imidazole (R04591, EC 6.3.2.6). Catalysed by phosphoribosylaminoimidazole-succinocarboxamide synthase: BK049_04795.
(9) 1-(5'-Phosphoribosyl)-5-amino-4-(N-succinocarboxamide)-imidazole <=> 1-(5'-Phosphoribosyl)-5-amino-4-imidazolecarboxamide. 1-(5'-Phosphoribosyl)-5-amino-4-(N-succinocarboxamide)-imidazole <=> Fumarate + 1-(5'-Phosphoribosyl)-5-amino-4-imidazolecarboxamide (R04559, EC 4.3.2.2). Catalysed by adenylosuccinate lyase: BK049_04800.
(10) 1-(5'-Phosphoribosyl)-5-amino-4-imidazolecarboxamide <=> 1-(5'-Phosphoribosyl)-5-formamido-4-imidazolecarboxamide. 10-Formyltetrahydrofolate + 1-(5'-Phosphoribosyl)-5-amino-4-imidazolecarboxamide <=> Tetrahydrofolate + 1-(5'-Phosphoribosyl)-5-formamido-4-imidazolecarboxamide (R04560, EC 2.1.2.3). Catalysed by phosphoribosylaminoimidazolecarboxamide formyltransferase / IMP cyclohydrolase: BK049_04760.
(11) 1-(5'-Phosphoribosyl)-5-formamido-4-imidazolecarboxamide <=> IMP. IMP + H2O <=> 1-(5'-Phosphoribosyl)-5-formamido-4-imidazolecarboxamide (R01127, EC 3.5.4.10). Catalysed by phosphoribosylaminoimidazolecarboxamide formyltransferase / IMP cyclohydrolase: BK049_04760.

Methionine salvage pathway (module M00034, complete in this genome):
(1) L-Methionine <=> S-Adenosyl-L-methionine. Orthophosphate + Diphosphate + S-Adenosyl-L-methionine <=> ATP + L-Methionine + H2O (R00177, EC 2.5.1.6). Catalysed by S-adenosylmethionine synthetase: BK049_13605.
(2) S-Adenosyl-L-methionine <=> S-Adenosylmethioninamine. S-Adenosyl-L-methionine + H+ <=> S-Adenosylmethioninamine + CO2 (R00178, EC 4.1.1.50). Catalysed by S-adenosylmethionine decarboxylase: BK049_14290.
(3) S-Adenosylmethioninamine <=> 5'-Methylthioadenosine. S-Adenosylmethioninamine + Putrescine <=> 5'-Methylthioadenosine + Spermidine (R01920, EC 2.5.1.16). Catalysed by spermidine synthase: BK049_09995.
(4) 5'-Methylthioadenosine <=> 5-Methylthio-D-ribose. 5'-Methylthioadenosine + H2O <=> Adenine + 5-Methylthio-D-ribose (R01401, EC 3.2.2.9). Catalysed by adenosylhomocysteine nucleosidase: BK049_15160.
(5) 5-Methylthio-D-ribose <=> S-Methyl-5-thio-D-ribose 1-phosphate. ATP + 5-Methylthio-D-ribose <=> ADP + S-Methyl-5-thio-D-ribose 1-phosphate (R04143, EC 2.7.1.100). Catalysed by 5-methylthioribose kinase: BK049_01805.
  Alternative to steps 4-5: 5'-Methylthioadenosine <=> S-Methyl-5-thio-D-ribose 1-phosphate. 5'-Methylthioadenosine + Orthophosphate <=> Adenine + S-Methyl-5-thio-D-ribose 1-phosphate (R01402, EC 2.4.2.28). Catalysed by purine-nucleoside/S-methyl-5'-thioadenosine phosphorylase / adenosine deaminase: BK049_00895.
(6) S-Methyl-5-thio-D-ribose 1-phosphate <=> S-Methyl-5-thio-D-ribulose 1-phosphate (R04420, EC 5.3.1.23). Catalysed by methylthioribose-1-phosphate isomerase: mtnA (BK049_01810).
(7) S-Methyl-5-thio-D-ribulose 1-phosphate <=> 2,3-Diketo-5-methylthiopentyl-1-phosphate. S-Methyl-5-thio-D-ribulose 1-phosphate <=> 2,3-Diketo-5-methylthiopentyl-1-phosphate + H2O (R07392, EC 4.2.1.109). Catalysed by methylthioribulose-1-phosphate dehydratase: BK049_01785.
(8) 2,3-Diketo-5-methylthiopentyl-1-phosphate <=> 2-Hydroxy-3-keto-5-methylthiopentenyl-1-phosphate (R07393, EC 5.3.2.5). Catalysed by 2,3-diketo-5-methylthiopentyl-1-phosphate enolase: BK049_01795.
(9) 2-Hydroxy-3-keto-5-methylthiopentenyl-1-phosphate <=> 1,2-Dihydroxy-5-(methylthio)pent-1-en-3-one. 2-Hydroxy-3-keto-5-methylthiopentenyl-1-phosphate + H2O <=> 1,2-Dihydroxy-5-(methylthio)pent-1-en-3-one + Orthophosphate (R07394, EC 3.1.3.87). Catalysed by 2-hydroxy-3-keto-5-methylthiopentenyl-1-phosphate phosphatase: BK049_01790.
(10) 1,2-Dihydroxy-5-(methylthio)pent-1-en-3-one <=> 4-Methylthio-2-oxobutanoic acid. 1,2-Dihydroxy-5-(methylthio)pent-1-en-3-one + Oxygen <=> 4-Methylthio-2-oxobutanoic acid + Formate (R07364, EC 1.13.11.54). Catalysed by 1,2-dihydroxy-3-keto-5-methylthiopentene dioxygenase: BK049_01780.
(11) 4-Methylthio-2-oxobutanoic acid => L-Methionine. L-Glutamine + 4-Methylthio-2-oxobutanoic acid <=> 2-Oxoglutaramate + L-Methionine (R12507, EC 2.6.1.117). Catalysed by L-glutamine---4-(methylsulfanyl)-2-oxobutanoate aminotransferase: BK049_01800.

Glycolysis (Embden-Meyerhof pathway), glucose => pyruvate (module M00001, complete in this genome):
(1) alpha-D-Glucose <=> alpha-D-Glucose 6-phosphate. ATP + alpha-D-Glucose <=> ADP + alpha-D-Glucose 6-phosphate (R01786, EC 2.7.1.2). Catalysed by glucokinase: BK049_15850.
(2) alpha-D-Glucose 6-phosphate <=> D-Fructose 6-phosphate. Reaction R13199 (BK049_12945), as in step 9 of module M00004.
(3) D-Fructose 6-phosphate <=> D-Fructose 1,6-bisphosphate. ATP + D-Fructose 6-phosphate <=> ADP + D-Fructose 1,6-bisphosphate (R00756, EC 2.7.1.11). Catalysed by 6-phosphofructokinase 1: BK049_14215.
(4) D-Fructose 1,6-bisphosphate <=> Glycerone phosphate + D-Glyceraldehyde 3-phosphate (R01068, EC 4.1.2.13). Catalysed by fructose-bisphosphate aldolase, class II: BK049_10115.
(5) Glycerone phosphate <=> D-Glyceraldehyde 3-phosphate. D-Glyceraldehyde 3-phosphate <=> Glycerone phosphate (R01015, EC 5.3.1.1). Catalysed by triosephosphate isomerase (TIM): BK049_11480.
(6) D-Glyceraldehyde 3-phosphate <=> 3-Phospho-D-glyceroyl phosphate. D-Glyceraldehyde 3-phosphate + Orthophosphate + NAD+ <=> 3-Phospho-D-glyceroyl phosphate + NADH + H+ (R01061, EC 1.2.1.12, 1.2.1.59). Catalysed by glyceraldehyde 3-phosphate dehydrogenase (phosphorylating): BK049_11470; glyceraldehyde-3-phosphate dehydrogenase (NAD(P)+) (phosphorylating): BK049_14285. Alternatively: D-Glyceraldehyde 3-phosphate + Orthophosphate + NADP+ <=> 3-Phospho-D-glyceroyl phosphate + NADPH + H+ (R01063, EC 1.2.1.59). Catalysed by glyceraldehyde-3-phosphate dehydrogenase (NAD(P)+) (phosphorylating): BK049_14285.
(7) 3-Phospho-D-glyceroyl phosphate <=> 3-Phospho-D-glycerate. ATP + 3-Phospho-D-glycerate <=> ADP + 3-Phospho-D-glyceroyl phosphate (R01512, EC 2.7.2.3). Catalysed by phosphoglycerate kinase: BK049_11475.
